Lysine biosynthesis in Campylobacter showae
Subsystem of 204.182 (emmamglass/ProbioticsAndWomensHealth), a genome-scale metabolic model of Campylobacter showae. It holds 12 reactions and 9 genes.
The model file names no subsystems; reactions are grouped by the subsystem or pathway that their identifiers have in BiGG, VMH, KEGG or MetaCyc, so a group may be only a fragment of its pathway.
Identifiers like ccoc:CCON33237_0315 are KEGG genes, often of other species, which seem to stand in for this genome's matching genes.

1. N6-(L-1,3-Dicarboxypropyl)-L-Lysine:Nad+ Oxidoreductase (L-Lysine-Forming), EC 1.5.1.7
   Saccharopine + H2O + NAD <=> L-Lysine + NADH + 2-Oxoglutarate + H+  (cytosol)
   Genes: ccoc:CCON33237_0315

2. Ll-Dap Aminotransferase, EC 2.6.1.83
   LL-2,6-Diaminopimelate + 2-Oxoglutarate => H2O + L-Glutamate + H+ + tetrahydrodipicolinate  (cytosol)
   Genes: noe:CLI64_20630

3. Acetyl-L,L-diaminopimelate aminotransferase, EC 2.6.1.-
   2-Oxoglutarate + N-acetyl-LL-2,6-diaminopimelate <=> L-Glutamate + L-2-Acetamido-6-oxopimelate  (cytosol)

4. Acetyl-CoA:L-2,3,4,5-tetrahydrodipicolinate N2-acetyltransferase, EC 2.3.1.89
   H2O + Acetyl-CoA + tetrahydrodipicolinate <=> L-2-Acetamido-6-oxopimelate + CoA  (cytosol)

5. (S)-2,3,4,5-tetrahydropyridine-2,6-dicarboxylate:NAD(P)+ oxidoreductase, EC 1.3.1.26
   tetrahydrodipicolinate + NAD <=> Dihydrodipicolinate + NADH + H+  (cytosol)
   Genes: crx:CRECT_2144

6. (S)-2,3,4,5-tetrahydropyridine-2,6-dicarboxylate:NAD(P)+ oxidoreductase, EC 1.3.1.26
   NADP + tetrahydrodipicolinate <=> NADPH + H+ + Dihydrodipicolinate  (cytosol)
   Genes: crx:CRECT_2144

7. N6-Acetyl-LL-2,6-diaminoheptanedioate amidohydrolase, EC 3.5.1.47
   N-acetyl-LL-2,6-diaminopimelate + H2O <=> LL-2,6-Diaminopimelate + Acetate  (cytosol)

8. LL-2,6-Diaminoheptanedioate 2-epimerase, EC 5.1.1.7
   LL-2,6-Diaminopimelate <=> meso-2,6-Diaminopimelate  (cytosol)

9. meso-2,6-diaminoheptanedioate:NADP+ oxidoreductase (deaminating), EC 1.4.1.16
   meso-2,6-Diaminopimelate + H2O + NADP <=> L-2-Amino-6-oxopimelate + NADPH + NH3 + H+  (cytosol)
   Genes: crx:CRECT_1233

10. DAP-decarboxylase, EC 4.1.1.20
   H+ + meso-2,6-Diaminopimelate => CO2 + L-Lysine  (cytosol)
   Genes: crx:CRECT_2085

11. Udp-N-Acetylmuramoyl-L-Alanyl-D-Glutamate:(L)-Meso-2,6-Diaminoheptanedioate Gamma-Ligase (Adp-Forming), EC 6.3.2.13
   UDP-N-acetylmuramoyl-L-alanyl-D-glutamate + ATP + meso-2,6-Diaminopimelate => UDP-N-acetylmuramoyl-L-alanyl-D-gamma-glutamyl-meso-2-6-diaminopimelate + ADP + Phosphate + H+  (cytosol)
   Genes: crx:CRECT_0107

12. UDP-N-acetylmuramoyl-L-alanyl-D-glutamyl-meso-2,6-diaminopimeloyl-D-alanyl-D-alanine synthetase, EC 6.3.2.10, 6.3.2.15
   Ala-Ala + UDP-N-acetylmuramoyl-L-alanyl-D-gamma-glutamyl-meso-2-6-diaminopimelate + ATP <=> Phosphate + UDP-N-acetylmuramoyl-L-alanyl-D-glutamyl-6-carboxy-L-lysyl-D-alanyl- D-alanine + ADP + H+  (cytosol)
   Genes: crx:CRECT_1182 or hmo:HM1_1592 or net:Neut_0908

Genes: crx:CRECT_1182, hmo:HM1_1592, net:Neut_0908, ccoc:CCON33237_0315, crx:CRECT_1233, crx:CRECT_2144, crx:CRECT_2085, crx:CRECT_0107, noe:CLI64_20630